CLasA4_M13 (cristalzucsd/Liberibacter): Purine Metabolism
Organism: an organism or community that the file does not name
28 reactions and 27 genes.

1. Adenylate kinase, EC 2.7.4.3
   ATP + AMP <=> 2 ADP  (cytosol)
   Genes: VBICanLib130745_0132

2. Adenylosuccinate synthase, EC 6.3.4.4
   GTP + L-Aspartate + IMP => 2 H+ + Phosphate + N6-(1,2-Dicarboxyethyl)-AMP + GDP  (cytosol)
   Genes: VBICanLib130745_0635

3. Adenylsuccinate lyase, EC 4.3.2.2
   N6-(1,2-Dicarboxyethyl)-AMP <=> AMP + Fumarate  (cytosol)
   Genes: VBICanLib130745_0916

4. Adenylosuccinate lyase, EC 4.3.2.2
   (S)-2-[5-Amino-1-(5-phospho-D-ribosyl)imidazole-4-carboxamido]succinate <=> 5-Amino-1-(5-Phospho-D-ribosyl)imidazole-4-carboxamide + Fumarate  (cytosol)
   Genes: (VBICanLib130745_0916) or (VBICanLib130745_0077) or (VBICanLib130745_0280)

5. Phosphoribosylaminoimidazolecarboxamide formyltransferase, EC 2.1.2.3
   5-Amino-1-(5-Phospho-D-ribosyl)imidazole-4-carboxamide + 10-Formyltetrahydrofolate <=> 5,6,7,8-Tetrahydrofolate + 5-Formamido-1-(5-phospho-D-ribosyl)imidazole-4-carboxamide  (cytosol)
   Genes: VBICanLib130745_0581

6. IMP cyclohydrolase, EC 2.1.2.3, 3.5.4.10
   H2O + IMP <=> 5-Formamido-1-(5-phospho-D-ribosyl)imidazole-4-carboxamide  (cytosol)
   Genes: VBICanLib130745_0581

7. Deoxyadenylate kinase, EC 2.7.4.11, 2.7.4.13, 2.7.4.3
   ATP + DAMP <=> ADP + DADP  (cytosol)
   Genes: VBICanLib130745_0132

8. Nucleoside-diphosphate kinase (ATP:dADP), EC 2.7.4.6
   ATP + DADP <=> ADP + DATP  (cytosol)
   Genes: VBICanLib130745_0299

9. Deoxyguanylate kinase (dGMP:ATP), EC 2.7.4.12, 2.7.4.13, 2.7.4.8
   ATP + DGMP <=> ADP + DGDP  (cytosol)
   Genes: (VBICanLib130745_0841) and (VBICanLib130745_1155)

10. Nucleoside-diphosphate kinase (ATP:dGDP), EC 2.7.4.6
   ATP + DGDP <=> ADP + DGTP  (cytosol)
   Genes: VBICanLib130745_0299

11. IMP dehydrogenase, EC 1.1.1.205
   H2O + NAD+ + IMP => H+ + NADH + Xanthosine 5'-phosphate  (cytosol)
   Genes: VBICanLib130745_0817

12. GMP synthase, EC 6.3.5.2
   ATP + H2O + L-Glutamine + Xanthosine 5'-phosphate => 2 H+ + AMP + Diphosphate + L-Glutamate + GMP  (cytosol)
   Genes: VBICanLib130745_1045 and VBICanLib130745_0488

13. Guanylate kinase (GMP:ATP), EC 2.7.4.8
   ATP + GMP <=> ADP + GDP  (cytosol)
   Genes: VBICanLib130745_0253

14. 5'-nucleotidase (GMP), EC 3.1.3.5
   H2O + GMP => Phosphate + Guanosine  (cytosol)
   Genes: VBICanLib130745_0563

15. 5'-nucleotidase (XMP), EC 3.1.3.5
   H2O + Xanthosine 5'-phosphate => Phosphate + Xanthosine  (cytosol)
   Genes: VBICanLib130745_0563

16. Nucleoside-diphosphate kinase (ATP:GDP), EC 2.7.4.6
   ATP + GDP <=> ADP + GTP  (cytosol)
   Genes: VBICanLib130745_0299

17. 5'-nucleotidase (IMP), EC 3.1.3.5, 3.1.3.99
   H2O + IMP => Phosphate + Inosine  (cytosol)
   Genes: VBICanLib130745_0563

18. 5'-nucleotidase (dAMP), EC 3.1.3.5, 3.1.3.89
   H2O + DAMP => Phosphate + Deoxyadenosine  (cytosol)
   Genes: VBICanLib130745_0563

19. 5'-nucleotidase (AMP), EC 3.1.3.5
   H2O + AMP => Phosphate + Adenosine  (cytosol)
   Genes: VBICanLib130745_0563

20. 5'-nucleotidase (dGMP), EC 3.1.3.5, 3.1.3.89
   H2O + DGMP => Phosphate + Deoxyguanosine  (cytosol)
   Genes: VBICanLib130745_0563

21. Phosphoribosylglycinamide synthase, EC 6.3.4.13
   ATP + Glycine + 5-Phospho-beta-D-ribosylamine => H+ + ADP + Phosphate + N1-(5-Phospho-D-ribosyl)glycinamide  (cytosol)
   Genes: VBICanLib130745_0096

22. GAR transformylase-T, EC 2.1.2, 2.1.2.-
   ATP + Formate + N1-(5-Phospho-D-ribosyl)glycinamide => H+ + ADP + Phosphate + N2-Formyl-N1-(5-phospho-D-ribosyl)glycinamide  (cytosol)
   Genes: VBICanLib130745_0041

23. Phosphoribosylformylglycinamidine synthase, EC 6.3.5.3
   ATP + H2O + L-Glutamine + N2-Formyl-N1-(5-phospho-D-ribosyl)glycinamide => H+ + ADP + Phosphate + L-Glutamate + 2-(Formamido)-N1-(5-phospho-D-ribosyl)acetamidine  (cytosol)
   Genes: VBICanLib130745_0912

24. Phosphoribosylaminoimidazole synthase, EC 6.3.3.1
   ATP + 2-(Formamido)-N1-(5-phospho-D-ribosyl)acetamidine => 2 H+ + ADP + Phosphate + 5-amino-1-(5-phospho-D-ribosyl)imidazole  (cytosol)
   Genes: VBICanLib130745_0682

25. Phosphoribosylaminoimidazole carboxylase, EC 4.1.1.21
   CO2 + 5-amino-1-(5-phospho-D-ribosyl)imidazole <=> H+ + 5-amino-1-(5-phospho-D-ribosyl)imidazole-4-carboxylate  (cytosol)
   Genes: (VBICanLib130745_0041) and (VBICanLib130745_0040)

26. Phosphoribosylaminoimidazolesuccinocarboxamide synthase, EC 6.3.2.6
   ATP + L-Aspartate + 5-amino-1-(5-phospho-D-ribosyl)imidazole-4-carboxylate <=> H+ + ADP + Phosphate + (S)-2-[5-Amino-1-(5-phospho-D-ribosyl)imidazole-4-carboxamido]succinate  (cytosol)
   Genes: VBICanLib130745_0915

27. Ribonucleoside-diphosphate reductase (ADP), EC 1.17.4.1
   ADP + Reduced thioredoxin => H2O + Oxidized thioredoxin + DADP  (cytosol)
   Genes: ((VBICanLib130745_0749) and (VBICanLib130745_0016)) or (VBICanLib130745_0074) or (VBICanLib130745_0075) or (VBICanLib130745_0775) or (VBICanLib130745_0906) or (VBICanLib130745_0956)

28. Ribonucleoside-diphosphate reductase (GDP), EC 1.17.4.1
   GDP + Reduced thioredoxin => H2O + Oxidized thioredoxin + DGDP  (cytosol)
   Genes: ((VBICanLib130745_0749) and (VBICanLib130745_0016)) or (VBICanLib130745_0074) or (VBICanLib130745_0075) or (VBICanLib130745_0775) or (VBICanLib130745_0906) or (VBICanLib130745_0956)

Genes: VBICanLib130745_0132, VBICanLib130745_0916, VBICanLib130745_0077, VBICanLib130745_0280, VBICanLib130745_0635, VBICanLib130745_0581, VBICanLib130745_0041, VBICanLib130745_0040, VBICanLib130745_0841, VBICanLib130745_1155, VBICanLib130745_0253, VBICanLib130745_1045, VBICanLib130745_0488, VBICanLib130745_0817, VBICanLib130745_0299, VBICanLib130745_0563, VBICanLib130745_0096, VBICanLib130745_0682, VBICanLib130745_0915, VBICanLib130745_0912, VBICanLib130745_0749, VBICanLib130745_0016, VBICanLib130745_0074, VBICanLib130745_0075, VBICanLib130745_0775, VBICanLib130745_0906, VBICanLib130745_0956